Pathway: Carbon metabolism - Pseudoblastomonas marina
KEGG pathway bmaa01200
Organism: Pseudoblastomonas marina (Prokaryotes > Bacteria > Alphaproteobacteria > Pseudoblastomonas)
The steps and any description are KEGG's general ones. This genome's genes are matched to them by orthology.
Class: Pathway map

Citrate cycle (TCA cycle, Krebs cycle) (module M00009, complete in this genome):
1) Acetyl-CoA + Oxaloacetate <=> Citrate. Citrate + CoA <=> Acetyl-CoA + H2O + Oxaloacetate (R00351, EC 2.3.3.1). Catalysed by citrate synthase: T8S45_04240.
2) Citrate => Isocitrate. Citrate <=> cis-Aconitate + H2O (R01325, EC 4.2.1.3). Catalysed by aconitate hydratase A / 2-methylisocitrate dehydratase: acnA (T8S45_13090). Then: Isocitrate <=> cis-Aconitate + H2O (R01900, EC 4.2.1.3). Catalysed by aconitate hydratase A / 2-methylisocitrate dehydratase: acnA. Alternatively: Citrate <=> Isocitrate (R01324, EC 4.2.1.3). Catalysed by aconitate hydratase A / 2-methylisocitrate dehydratase: acnA.
3) Isocitrate => 2-Oxoglutarate. Isocitrate + NADP+ <=> Oxalosuccinate + NADPH + H+ (R01899, EC 1.1.1.42). Catalysed by isocitrate dehydrogenase: T8S45_02760. Then: Oxalosuccinate <=> 2-Oxoglutarate + CO2 (R00268, EC 1.1.1.42). Catalysed by isocitrate dehydrogenase: T8S45_02760. Alternatively: Isocitrate + NADP+ <=> 2-Oxoglutarate + CO2 + NADPH + H+ (R00267, EC 1.1.1.42). Catalysed by isocitrate dehydrogenase: T8S45_02760.
4) 2-Oxoglutarate + Enzyme N6-(lipoyl)lysine => [Dihydrolipoyllysine-residue succinyltransferase] S-succinyldihydrolipoyllysine. 2-Oxoglutarate + Thiamin diphosphate <=> 3-Carboxy-1-hydroxypropyl-ThPP + CO2 (R00621, EC 1.2.4.2). Catalysed by 2-oxoglutarate dehydrogenase E1 component: T8S45_02525. Then: 3-Carboxy-1-hydroxypropyl-ThPP + Enzyme N6-(lipoyl)lysine <=> [Dihydrolipoyllysine-residue succinyltransferase] S-succinyldihydrolipoyllysine + Thiamin diphosphate (R03316, EC 1.2.4.2). Catalysed by 2-oxoglutarate dehydrogenase E1 component: T8S45_02525. Alternatively: 2-Oxoglutarate + Enzyme N6-(lipoyl)lysine <=> [Dihydrolipoyllysine-residue succinyltransferase] S-succinyldihydrolipoyllysine + CO2 (R01700, EC 1.2.4.2). Catalysed by 2-oxoglutarate dehydrogenase E1 component: T8S45_02525.
5) [Dihydrolipoyllysine-residue succinyltransferase] S-succinyldihydrolipoyllysine => Succinyl-CoA + Enzyme N6-(dihydrolipoyl)lysine. Succinyl-CoA + Enzyme N6-(dihydrolipoyl)lysine <=> CoA + [Dihydrolipoyllysine-residue succinyltransferase] S-succinyldihydrolipoyllysine (R02570, EC 2.3.1.61). Catalysed by 2-oxoglutarate dehydrogenase E2 component (dihydrolipoamide succinyltransferase): odhB (T8S45_02520).
6) Enzyme N6-(dihydrolipoyl)lysine => Enzyme N6-(lipoyl)lysine. Enzyme N6-(dihydrolipoyl)lysine + NAD+ <=> Enzyme N6-(lipoyl)lysine + NADH + H+ (R07618, EC 1.8.1.4). Catalysed by dihydrolipoyl dehydrogenase: lpdA (T8S45_02510), lpdA (T8S45_04120).
  Alternative to steps 4-5: 2-Oxoglutarate <=> Succinyl-CoA. 2 Reduced ferredoxin + Succinyl-CoA + CO2 + 2 H+ <=> 2 Oxidized ferredoxin + 2-Oxoglutarate + CoA (R01197, EC 1.2.7.11, 1.2.7.3). Catalysed by 2-oxoglutarate/2-oxoacid ferredoxin oxidoreductase subunit alpha: T8S45_05300; 2-oxoglutarate/2-oxoacid ferredoxin oxidoreductase subunit beta: T8S45_05290.
7) Succinyl-CoA <=> Succinate. ATP + Succinate + CoA <=> ADP + Orthophosphate + Succinyl-CoA (R00405, EC 6.2.1.5). Catalysed by succinyl-CoA synthetase alpha subunit: sucD (T8S45_02530); succinyl-CoA synthetase beta subunit: sucC (T8S45_11240).
8) Succinate <=> Fumarate. Quinone + Succinate <=> Hydroquinone + Fumarate (R02164, EC 1.3.5.1). Catalysed by succinate dehydrogenase flavoprotein subunit: sdhA (T8S45_03270); succinate dehydrogenase iron-sulfur subunit: T8S45_05365; succinate dehydrogenase cytochrome b subunit: sdhC (T8S45_03260); succinate dehydrogenase membrane anchor subunit: sdhD (T8S45_03265).
9) Fumarate <=> (S)-Malate. (S)-Malate <=> Fumarate + H2O (R01082, EC 4.2.1.2). Catalysed by fumarate hydratase, class I: T8S45_11905.
10) (S)-Malate <=> Oxaloacetate. (S)-Malate + NAD+ <=> Oxaloacetate + NADH + H+ (R00342, EC 1.1.1.37). Catalysed by malate dehydrogenase: mdh (T8S45_02540).

Glycolysis, core module involving three-carbon compounds (module M00002, complete in this genome):
1) Glycerone phosphate <=> D-Glyceraldehyde 3-phosphate. D-Glyceraldehyde 3-phosphate <=> Glycerone phosphate (R01015, EC 5.3.1.1). Catalysed by triosephosphate isomerase (TIM): tpiA (T8S45_03890).
2) D-Glyceraldehyde 3-phosphate <=> 3-Phospho-D-glyceroyl phosphate. D-Glyceraldehyde 3-phosphate + Orthophosphate + NAD+ <=> 3-Phospho-D-glyceroyl phosphate + NADH + H+ (R01061, EC 1.2.1.12). Catalysed by glyceraldehyde 3-phosphate dehydrogenase (phosphorylating): gap (T8S45_04630).
3) 3-Phospho-D-glyceroyl phosphate <=> 3-Phospho-D-glycerate. ATP + 3-Phospho-D-glycerate <=> ADP + 3-Phospho-D-glyceroyl phosphate (R01512, EC 2.7.2.3). Catalysed by phosphoglycerate kinase: T8S45_04625.
4) 3-Phospho-D-glycerate <=> 2-Phospho-D-glycerate. 2-Phospho-D-glycerate <=> 3-Phospho-D-glycerate (R01518, EC 5.4.2.11). Catalysed by 2,3-bisphosphoglycerate-dependent phosphoglycerate mutase: gpmA (T8S45_11180).
5) 2-Phospho-D-glycerate <=> Phosphoenolpyruvate. 2-Phospho-D-glycerate <=> Phosphoenolpyruvate + H2O (R00658, EC 4.2.1.11). Catalysed by enolase 1/2/3: eno (T8S45_03525).
6) Phosphoenolpyruvate => Pyruvate. ATP + Pyruvate <=> ADP + Phosphoenolpyruvate (R00200, EC 2.7.1.40). Catalysed by pyruvate kinase: pyk (T8S45_13025).

Pentose phosphate pathway, non-oxidative phase, fructose-6P => ribose-5P (module M00007, complete in this genome):
1) D-Fructose 6-phosphate + D-Glyceraldehyde 3-phosphate <=> D-Erythrose 4-phosphate + D-Xylulose 5-phosphate (R01067, EC 2.2.1.1). Catalysed by transketolase: tkt (T8S45_04635).
2) D-Erythrose 4-phosphate + D-Fructose 6-phosphate <=> Sedoheptulose 7-phosphate + D-Glyceraldehyde 3-phosphate. Sedoheptulose 7-phosphate + D-Glyceraldehyde 3-phosphate <=> D-Erythrose 4-phosphate + D-Fructose 6-phosphate (R08575, EC 2.2.1.2). Catalysed by transaldolase: fsa (T8S45_06445).
3) Sedoheptulose 7-phosphate + D-Glyceraldehyde 3-phosphate <=> D-Ribose 5-phosphate + D-Xylulose 5-phosphate (R01641, EC 2.2.1.1). Catalysed by transketolase: tkt.
4) D-Xylulose 5-phosphate <=> D-Ribulose 5-phosphate. D-Ribulose 5-phosphate <=> D-Xylulose 5-phosphate (R01529, EC 5.1.3.1). Catalysed by ribulose-phosphate 3-epimerase: rpe (T8S45_12965).
5) D-Ribulose 5-phosphate <=> D-Ribose 5-phosphate. D-Ribose 5-phosphate <=> D-Ribulose 5-phosphate (R01056, EC 5.3.1.6). Catalysed by ribose 5-phosphate isomerase B: rpiB (T8S45_05190).

Glyoxylate cycle (module M00012, complete in this genome):
1) Acetyl-CoA + Oxaloacetate <=> Citrate. Reaction R00351 (T8S45_04240), as in step 1 of module M00009.
2) Citrate => cis-Aconitate. Reaction R01325 (acnA), as in step 2 of module M00009.
3) cis-Aconitate => Isocitrate. Reaction R01900 (acnA), as in step 2 of module M00009.
4) Isocitrate => Glyoxylate. Isocitrate <=> Succinate + Glyoxylate (R00479, EC 4.1.3.1). Catalysed by isocitrate/methylisocitrate lyase: aceA (T8S45_04555).
5) Acetyl-CoA + Glyoxylate <=> (S)-Malate. (S)-Malate + CoA <=> Acetyl-CoA + H2O + Glyoxylate (R00472, EC 2.3.3.9). Catalysed by malate synthase: T8S45_06730.
6) (S)-Malate <=> Oxaloacetate. Reaction R00342 (mdh), as in step 10 of module M00009.

Entner-Doudoroff pathway, glucose-6P => glyceraldehyde-3P + pyruvate (module M00008, complete in this genome):
1) beta-D-Glucose 6-phosphate => D-Glucono-1,5-lactone 6-phosphate. beta-D-Glucose 6-phosphate + NADP+ <=> D-Glucono-1,5-lactone 6-phosphate + NADPH + H+ (R02736, EC 1.1.1.363, 1.1.1.49). Catalysed by glucose-6-phosphate 1-dehydrogenase: zwf (T8S45_09215).
2) D-Glucono-1,5-lactone 6-phosphate => 6-Phospho-D-gluconate. D-Glucono-1,5-lactone 6-phosphate + H2O <=> 6-Phospho-D-gluconate (R02035, EC 3.1.1.31). Catalysed by 6-phosphogluconolactonase: T8S45_09220.
3) 6-Phospho-D-gluconate => 2-Dehydro-3-deoxy-6-phospho-D-gluconate. 6-Phospho-D-gluconate <=> 2-Dehydro-3-deoxy-6-phospho-D-gluconate + H2O (R02036, EC 4.2.1.12). Catalysed by phosphogluconate dehydratase: edd (T8S45_09225).
4) 2-Dehydro-3-deoxy-6-phospho-D-gluconate <=> D-Glyceraldehyde 3-phosphate + Pyruvate (R05605, EC 4.1.2.14). Catalysed by 2-dehydro-3-deoxyphosphogluconate aldolase / (4S)-4-hydroxy-2-oxoglutarate aldolase: eda (T8S45_09235).

Glycine cleavage system (module M00621, complete in this genome):
1) Glycine + Lipoylprotein <=> [Protein]-S8-aminomethyldihydrolipoyllysine + CO2 (R03425, EC 1.4.4.2). Catalysed by glycine cleavage system P protein (glycine dehydrogenase) subunit 1: gcvPA (T8S45_06590); glycine cleavage system P protein (glycine dehydrogenase) subunit 2: gcvPB (T8S45_06585).
2) [Protein]-S8-aminomethyldihydrolipoyllysine + Tetrahydrofolate <=> Dihydrolipoylprotein + 5,10-Methylenetetrahydrofolate + Ammonia (R04125, EC 2.1.2.10). Catalysed by glycine cleavage system T protein (aminomethyltransferase): gcvT (T8S45_06600).
3) Dihydrolipoylprotein => Lipoylprotein. Dihydrolipoylprotein + NAD+ <=> Lipoylprotein + NADH + H+ (R03815, EC 1.8.1.4). Catalysed by dihydrolipoyl dehydrogenase: lpdA.
4) From the substrate of step 2: Glycine + Tetrahydrofolate => Ammonia + 5,10-Methylenetetrahydrofolate. Glycine + Tetrahydrofolate + NAD+ <=> 5,10-Methylenetetrahydrofolate + Ammonia + CO2 + NADH + H+ (R01221, EC 1.4.1.27). Catalysed by glycine cleavage system P protein (glycine dehydrogenase) subunit 1: gcvPA; glycine cleavage system P protein (glycine dehydrogenase) subunit 2: gcvPB; dihydrolipoyl dehydrogenase: lpdA; glycine cleavage system T protein (aminomethyltransferase): gcvT; glycine cleavage system H protein: gcvH (T8S45_06595).

Serine biosynthesis, glycerate-3P => serine (module M00020, complete in this genome):
1) 3-Phospho-D-glycerate => 3-Phosphonooxypyruvate. 3-Phospho-D-glycerate + NAD+ <=> 3-Phosphonooxypyruvate + NADH + H+ (R01513, EC 1.1.1.95). Catalysed by D-3-phosphoglycerate dehydrogenase / 2-oxoglutarate reductase: serA (T8S45_00320).
2) 3-Phosphonooxypyruvate => O-Phospho-L-serine. O-Phospho-L-serine + 2-Oxoglutarate <=> 3-Phosphonooxypyruvate + L-Glutamate (R04173, EC 2.6.1.52). Catalysed by phosphoserine aminotransferase: T8S45_00315.
3) O-Phospho-L-serine => L-Serine. O-Phospho-L-serine + H2O <=> L-Serine + Orthophosphate (R00582, EC 3.1.3.3). Catalysed by phosphoserine phosphatase: serB (T8S45_03335).

Propanoyl-CoA metabolism, propanoyl-CoA => succinyl-CoA (module M00741, complete in this genome):
1) Propanoyl-CoA => (S)-Methylmalonyl-CoA. ATP + Propanoyl-CoA + HCO3- <=> ADP + Orthophosphate + (S)-Methylmalonyl-CoA (R01859, EC 6.4.1.3). Catalysed by propionyl-CoA carboxylase alpha subunit: T8S45_04895; propionyl-CoA carboxylase beta subunit: T8S45_04930.
2) (S)-Methylmalonyl-CoA => (R)-Methylmalonyl-CoA. (R)-Methylmalonyl-CoA <=> (S)-Methylmalonyl-CoA (R02765, EC 5.1.99.1). Catalysed by methylmalonyl-CoA/ethylmalonyl-CoA epimerase: mce (T8S45_04920).
3) (R)-Methylmalonyl-CoA <=> Succinyl-CoA (R00833, EC 5.4.99.2). Catalysed by methylmalonyl-CoA mutase: scpA (T8S45_04910).

Cysteine biosynthesis, serine => cysteine (module M00021, complete in this genome):
1) L-Serine => O-Acetyl-L-serine. L-Serine + Acetyl-CoA <=> O-Acetyl-L-serine + CoA (R00586, EC 2.3.1.30). Catalysed by serine O-acetyltransferase: epsC (T8S45_02225), T8S45_11455.
2) O-Acetyl-L-serine + Hydrogen sulfide => L-Cysteine. O-Acetyl-L-serine + Hydrogen sulfide <=> L-Cysteine + Acetate (R00897, EC 2.5.1.47). Catalysed by cysteine synthase: cysK (T8S45_03720), T8S45_07800.

CAM (Crassulacean acid metabolism), light (module M00169, complete in this genome):
1) (S)-Malate <=> Pyruvate + CO2. (S)-Malate + NADP+ <=> Pyruvate + CO2 + NADPH + H+ (R00216, EC 1.1.1.40). Catalysed by malate dehydrogenase (oxaloacetate-decarboxylating)(NADP+): T8S45_10025.
2) Pyruvate => Phosphoenolpyruvate. ATP + Pyruvate + Orthophosphate <=> AMP + Phosphoenolpyruvate + Diphosphate (R00206, EC 2.7.9.1). Catalysed by pyruvate, orthophosphate dikinase: ppdK (T8S45_03695).

Reductive pentose phosphate cycle (Calvin cycle) (module M00165, partly present):
1) CO2 + D-Ribulose 1,5-bisphosphate => 3-Phospho-D-glycerate. Reaction R00024. No gene is listed for this step.
2) 3-Phospho-D-glycerate <=> 3-Phospho-D-glyceroyl phosphate. Reaction R01512 (T8S45_04625), as in step 3 of module M00002.
3) 3-Phospho-D-glyceroyl phosphate <=> D-Glyceraldehyde 3-phosphate. Reaction R01061 (gap), as in step 2 of module M00002.
4) D-Glyceraldehyde 3-phosphate <=> Glycerone phosphate. Reaction R01015 (tpiA), as in step 1 of module M00002.
5) D-Glyceraldehyde 3-phosphate + Glycerone phosphate <=> D-Fructose 1,6-bisphosphate. D-Fructose 1,6-bisphosphate <=> Glycerone phosphate + D-Glyceraldehyde 3-phosphate (R01068, EC 4.1.2.13). Catalysed by fructose-bisphosphate aldolase, class I: T8S45_04610.
6) D-Fructose 1,6-bisphosphate => D-Fructose 6-phosphate. D-Fructose 1,6-bisphosphate + H2O <=> D-Fructose 6-phosphate + Orthophosphate (R00762, EC 3.1.3.11). Catalysed by fructose-1,6-bisphosphatase II / sedoheptulose-1,7-bisphosphatase: glpX (T8S45_11035).
7) D-Fructose 6-phosphate + D-Glyceraldehyde 3-phosphate <=> D-Erythrose 4-phosphate + D-Xylulose 5-phosphate. Reaction R01067 (tkt), as in step 1 of module M00007.
8) D-Erythrose 4-phosphate + Glycerone phosphate => Sedoheptulose 1,7-bisphosphate. Sedoheptulose 1,7-bisphosphate <=> Glycerone phosphate + D-Erythrose 4-phosphate (R01829, EC 4.1.2.13). Catalysed by fructose-bisphosphate aldolase, class I: T8S45_04610.
9) From the product of step 7: D-Erythrose 4-phosphate + D-Fructose 6-phosphate <=> Sedoheptulose 7-phosphate + D-Glyceraldehyde 3-phosphate. Reaction R08575 (fsa), as in step 2 of module M00007.
10) From the product of step 8: Sedoheptulose 1,7-bisphosphate => Sedoheptulose 7-phosphate. Sedoheptulose 1,7-bisphosphate + H2O <=> Sedoheptulose 7-phosphate + Orthophosphate (R01845, EC 3.1.3.11, 3.1.3.37). Catalysed by fructose-1,6-bisphosphatase II / sedoheptulose-1,7-bisphosphatase: glpX.
11) Sedoheptulose 7-phosphate + D-Glyceraldehyde 3-phosphate <=> D-Ribose 5-phosphate + D-Xylulose 5-phosphate. Reaction R01641 (tkt), as in step 3 of module M00007.
12) D-Ribose 5-phosphate <=> D-Ribulose 5-phosphate. Reaction R01056 (rpiB), as in step 5 of module M00007.
13) From the product of step 11: D-Xylulose 5-phosphate <=> D-Ribulose 5-phosphate. Reaction R01529 (rpe), as in step 4 of module M00007.
14) D-Ribulose 5-phosphate => D-Ribulose 1,5-bisphosphate. Reaction R01523. No gene is listed for this step.

Pentose phosphate pathway (Pentose phosphate cycle) (module M00004, partly present):
1) beta-D-Glucose 6-phosphate => D-Glucono-1,5-lactone 6-phosphate. Reaction R02736 (zwf), as in step 1 of module M00008. Alternatively: beta-D-Glucose 6-phosphate + NAD+ <=> D-Glucono-1,5-lactone 6-phosphate + NADH + H+ (R10907, EC 1.1.1.363). Catalysed by glucose-6-phosphate 1-dehydrogenase: zwf.
2) D-Glucono-1,5-lactone 6-phosphate => 6-Phospho-D-gluconate. Reaction R02035 (T8S45_09220), as in step 2 of module M00008.
3) 6-Phospho-D-gluconate => D-Ribulose 5-phosphate. Reaction R01528 or R10221. No gene is listed for this step.
4) D-Ribulose 5-phosphate <=> D-Xylulose 5-phosphate. Reaction R01529 (rpe), as in step 4 of module M00007.
5) From the product of step 3: D-Ribulose 5-phosphate <=> D-Ribose 5-phosphate. Reaction R01056 (rpiB), as in step 5 of module M00007.
6) D-Ribose 5-phosphate + D-Xylulose 5-phosphate <=> Sedoheptulose 7-phosphate + D-Glyceraldehyde 3-phosphate. Reaction R01641 (tkt), as in step 3 of module M00007.
7) Sedoheptulose 7-phosphate + D-Glyceraldehyde 3-phosphate <=> D-Erythrose 4-phosphate + D-Fructose 6-phosphate. Reaction R08575 (fsa), as in step 2 of module M00007.
8) D-Erythrose 4-phosphate + D-Xylulose 5-phosphate <=> D-Fructose 6-phosphate + D-Glyceraldehyde 3-phosphate. Reaction R01067 (tkt), as in step 1 of module M00007.
9) D-Fructose 6-phosphate <=> alpha-D-Glucose 6-phosphate. alpha-D-Glucose 6-phosphate <=> D-Fructose 6-phosphate (R13199, EC 5.3.1.9). Catalysed by glucose-6-phosphate isomerase: pgi (T8S45_04970).
10) alpha-D-Glucose 6-phosphate <=> beta-D-Glucose 6-phosphate (R02739, EC 5.3.1.9). Catalysed by glucose-6-phosphate isomerase: pgi.

Further reactions:
  Acetyl-CoA => Malonyl-CoA. ATP + Acetyl-CoA + HCO3- <=> ADP + Orthophosphate + Malonyl-CoA (R00742, EC 6.4.1.2). Catalysed by acetyl-CoA carboxylase, biotin carboxylase subunit: accC (T8S45_06225); acetyl-CoA carboxylase carboxyl transferase subunit alpha: T8S45_04860; acetyl-CoA carboxylase carboxyl transferase subunit beta: accD (T8S45_02850); acetyl-CoA carboxylase biotin carboxyl carrier protein: accB (T8S45_06220).
  2-Methylfumaryl-CoA <=> 3-Methylfumaryl-CoA (R09283, EC 5.4.1.3). Catalysed by 2-methylfumaryl-CoA isomerase: T8S45_12500.
  3-Methylfumaryl-CoA => (3S)-Citramalyl-CoA. 3-Methylfumaryl-CoA + H2O <=> (3S)-Citramalyl-CoA (R09282, EC 4.2.1.153). Catalysed by 3-methylfumaryl-CoA hydratase: T8S45_12490.
  Acetoacetyl-CoA <=> Acetyl-CoA. 2 Acetyl-CoA <=> CoA + Acetoacetyl-CoA (R00238, EC 2.3.1.9). Catalysed by acetyl-CoA C-acetyltransferase: T8S45_04385, T8S45_12495.
  Acetyl-CoA <=> Pyruvate. 2 Reduced ferredoxin + Acetyl-CoA + CO2 + 2 H+ <=> 2 Oxidized ferredoxin + Pyruvate + CoA (R01196, EC 1.2.7.11). Catalysed by 2-oxoglutarate/2-oxoacid ferredoxin oxidoreductase subunit alpha: T8S45_05300; 2-oxoglutarate/2-oxoacid ferredoxin oxidoreductase subunit beta: T8S45_05290.
  Acetoacetyl-CoA <=> (R)-3-Hydroxybutanoyl-CoA. (R)-3-Hydroxybutanoyl-CoA + NADP+ <=> Acetoacetyl-CoA + NADPH + H+ (R01977, EC 1.1.1.36). Catalysed by acetoacetyl-CoA reductase: phbB (T8S45_12720).
  (2S)-Ethylmalonyl-CoA <=> (2R)-Ethylmalonyl-CoA (R09979, EC 5.1.99.1). Catalysed by methylmalonyl-CoA/ethylmalonyl-CoA epimerase: mce.
  alpha-D-Glucose => alpha-D-Glucose 6-phosphate. ATP + alpha-D-Glucose <=> ADP + alpha-D-Glucose 6-phosphate (R01786, EC 2.7.1.2). Catalysed by glucokinase: T8S45_09230.
  Glycine => L-Serine. 5,10-Methylenetetrahydrofolate + Glycine + H2O <=> Tetrahydrofolate + L-Serine (R00945, EC 2.1.2.1). Catalysed by glycine hydroxymethyltransferase: glyA (T8S45_05195).
  Acetate => Acetyl-CoA. ATP + Acetate + CoA <=> AMP + Diphosphate + Acetyl-CoA (R00235, EC 6.2.1.1). Catalysed by acetyl-CoA synthetase: acs (T8S45_00120).
  10-Formyltetrahydrofolate => 5,10-Methenyltetrahydrofolate. 5,10-Methenyltetrahydrofolate + H2O <=> 10-Formyltetrahydrofolate + H+ (R01655, EC 3.5.4.9). Catalysed by methylenetetrahydrofolate dehydrogenase (NADP+) / methenyltetrahydrofolate cyclohydrolase: folD (T8S45_13640).
  5,10-Methenyltetrahydrofolate => 5,10-Methylenetetrahydrofolate. 5,10-Methylenetetrahydrofolate + NADP+ <=> 5,10-Methenyltetrahydrofolate + NADPH (R01220, EC 1.5.1.5). Catalysed by methylenetetrahydrofolate dehydrogenase (NADP+) / methenyltetrahydrofolate cyclohydrolase: folD.
  5,10-Methylenetetrahydrofolate => 5-Methyltetrahydrofolate. 5-Methyltetrahydrofolate + NAD+ <=> 5,10-Methylenetetrahydrofolate + NADH + H+ (R07168, EC 1.5.1.54). Catalysed by methylenetetrahydrofolate reductase (NADH): metF (T8S45_12530).
  3-Oxopropanoate => Acetyl-CoA. 3-Oxopropanoate + CoA + NAD+ <=> Acetyl-CoA + CO2 + NADH + H+ (R00705, EC 1.2.1.18, 1.2.1.27). Catalysed by malonate-semialdehyde dehydrogenase (acetylating) / methylmalonate-semialdehyde dehydrogenase: T8S45_06840.
  3-Oxopropanoate => Acetyl-CoA. 3-Oxopropanoate + CoA + NADP+ <=> Acetyl-CoA + CO2 + NADPH + H+ (R00706, EC 1.2.1.18). Catalysed by malonate-semialdehyde dehydrogenase (acetylating) / methylmalonate-semialdehyde dehydrogenase: T8S45_06840.
  Oxaloacetate => Phosphoenolpyruvate. ATP + Oxaloacetate <=> ADP + Phosphoenolpyruvate + CO2 (R00341, EC 4.1.1.49). Catalysed by phosphoenolpyruvate carboxykinase (ATP): T8S45_02090.
  D-Ribose 5-phosphate <=> 5-Phospho-alpha-D-ribose 1-diphosphate. ATP + D-Ribose 5-phosphate <=> AMP + 5-Phospho-alpha-D-ribose 1-diphosphate (R01049, EC 2.7.6.1). Catalysed by ribose-phosphate pyrophosphokinase: T8S45_11030.
  (Z)-But-2-ene-1,2,3-tricarboxylate <=> (2S,3R)-3-Hydroxybutane-1,2,3-tricarboxylate. (2S,3R)-3-Hydroxybutane-1,2,3-tricarboxylate <=> (Z)-But-2-ene-1,2,3-tricarboxylate + H2O (R04425, EC 4.2.1.99). Catalysed by aconitate hydratase A / 2-methylisocitrate dehydratase: acnA.
  Pyruvate => Acetyl-CoA. Pyruvate + CoA + NAD+ <=> Acetyl-CoA + CO2 + NADH + H+ (R00209, EC 1.2.1.104). Catalysed by pyruvate dehydrogenase E1 component subunit alpha: pdhA (T8S45_03950); pyruvate dehydrogenase E1 component subunit beta: T8S45_03955; dihydrolipoyl dehydrogenase: lpdA; pyruvate dehydrogenase E2 component (dihydrolipoyllysine-residue acetyltransferase): T8S45_04135.
  (S)-3-Hydroxybutanoyl-CoA <=> Acetoacetyl-CoA. (S)-3-Hydroxybutanoyl-CoA + NADP+ <=> Acetoacetyl-CoA + NADPH + H+ (R01976, EC 1.1.1.157). Catalysed by 3-hydroxybutyryl-CoA dehydrogenase: T8S45_13095.
  2-Oxoglutarate => Succinyl-CoA. 2-Oxoglutarate + CoA + NAD+ <=> Succinyl-CoA + CO2 + NADH + H+ (R08549, EC 1.2.1.105). Catalysed by 2-oxoglutarate dehydrogenase E1 component: T8S45_02525; dihydrolipoyl dehydrogenase: lpdA; 2-oxoglutarate dehydrogenase E2 component (dihydrolipoamide succinyltransferase): odhB.
  alpha-D-Glucose 6-phosphate <=> beta-D-Fructose 6-phosphate (R02740, EC 5.3.1.9). Catalysed by glucose-6-phosphate isomerase: pgi.
  L-Serine => Ammonia + Pyruvate. L-Serine <=> Pyruvate + Ammonia (R00220, EC 4.3.1.17, 4.3.1.19). Catalysed by L-serine dehydratase: T8S45_13460; threonine dehydratase: T8S45_05075, T8S45_08135.
  Formaldehyde => Formate. S-Formylglutathione + H2O <=> Formate + Glutathione (R00527, EC 3.1.2.12). Catalysed by S-formylglutathione hydrolase: fghA (T8S45_09825).
  Formaldehyde => Formate. S-(Hydroxymethyl)glutathione + NAD+ <=> S-Formylglutathione + NADH + H+ (R06983, EC 1.1.1.284). Catalysed by S-(hydroxymethyl)glutathione dehydrogenase / alcohol dehydrogenase: T8S45_09835, T8S45_13950.

Modules complete in this genome:
  Serine biosynthesis, glycerate-3P => serine (M00020)
  Cysteine biosynthesis, serine => cysteine (M00021)
  Citrate cycle, first carbon oxidation, oxaloacetate => 2-oxoglutarate (M00010)
  Citrate cycle, second carbon oxidation, 2-oxoglutarate => oxaloacetate (M00011)
  Glyoxylate cycle (M00012)
  Glycolysis, core module involving three-carbon compounds (M00002)
  PRPP biosynthesis, ribose-5P => PRPP (M00005)
  Pentose phosphate pathway, non-oxidative phase, fructose-6P => ribose-5P (M00007)
  Entner-Doudoroff pathway, glucose-6P => glyceraldehyde-3P + pyruvate (M00008)
  Citrate cycle (TCA cycle, Krebs cycle) (M00009)
  Propanoyl-CoA metabolism, propanoyl-CoA => succinyl-CoA (M00741)
  Glycine cleavage system (M00621)
  Pyruvate oxidation, pyruvate => acetyl-CoA (M00307)
  CAM (Crassulacean acid metabolism), light (M00169)
